v7_tac125_gg_growth_bounds (mdziurzynski/tac125_to_pytfa): Alanine, aspartate and glutamate metabolism
Organism: an organism or community that the file does not name
19 reactions and 23 genes.
The model file names no subsystems; reactions are grouped by the subsystem or pathway that their identifiers have in BiGG, VMH, KEGG or MetaCyc, so a group may be only a fragment of its pathway.

1. L-1-Pyrroline-5-carboxylate:NAD+ oxidoreductase (rxn00503), EC 1.5.1.12
   2 H2O + NAD + 1-Pyrroline-5-carboxylate <=> NADH + L-Glutamate + H+  (cytosol)
   Genes: PSHA_RS11170

2. L-Glutamate:ammonia ligase (ADP-forming) (rxn00187), EC 6.3.1.2
   ATP + NH3 + L-Glutamate => ADP + Phosphate + L-Glutamine + H+  (cytosol)
   Genes: PSHA_RS00845

3. L-Glutamine amidohydrolase (rxn00189), EC 3.5.1.38
   H2O + L-Glutamine => NH3 + L-Glutamate  (cytosol)
   Genes: PSHA_RS11515

4. L-Glutamate 1-carboxy-lyase (rxn00194), EC 4.1.1.19
   L-Glutamate + H+ => CO2 + GABA  (cytosol)
   Genes: PSHA_RS11310

5. L-Glutamate:NAD+ oxidoreductase (deaminating) (rxn00182), EC 1.4.1.2
   H2O + NAD + L-Glutamate <=> NADH + NH3 + 2-Oxoglutarate + H+  (cytosol)
   Genes: PSHA_RS08185

6. L-Aspartate:2-oxoglutarate aminotransferase (rxn00260), EC 2.6.1.1
   2-Oxoglutarate + L-Aspartate <=> L-Glutamate + Oxaloacetate  (cytosol)
   Genes: PSHA_RS06515 or PSHA_RS04660 or PSHA_RS00305

7. L-Glutamine:D-fructose-6-phosphate aminotransferase (hexose (rxn00555), EC 2.6.1.16
   L-Glutamine + D-fructose-6-phosphate <=> L-Glutamate + D-Glucosamine phosphate  (cytosol)
   Genes: PSHA_RS14700

8. L-Glutamate:NADP+ oxidoreductase (transaminating) (rxn00085), EC 1.4.1.13
   NADP + 2 L-Glutamate <=> NADPH + 2-Oxoglutarate + L-Glutamine + H+  (cytosol)
   Genes: PSHA_RS15475 and PSHA_RS15480

9. L-Glutamate:NADP+ oxidoreductase (deaminating) (rxn00184), EC 1.4.1.4
   H2O + NADP + L-Glutamate <=> NADPH + NH3 + 2-Oxoglutarate + H+  (cytosol)
   Genes: PSHA_RS06845

10. L-aspartate:L-glutamine amido-ligase (AMP-forming) (rxn00416), EC 6.3.5.4
   H2O + ATP + L-Aspartate + L-Glutamine => PPi + AMP + L-Glutamate + L-Asparagine  (cytosol)
   Genes: PSHA_RS07090

11. L-Asparagine amidohydrolase (rxn00342), EC 3.5.1.1
   H2O + L-Asparagine => NH3 + L-Aspartate  (cytosol)
   Genes: PSHA_RS06925

12. L-Aspartic acid:oxygen oxidoreductase (deaminating) (rxn00262), EC 1.4.3.2
   H2O + O2 + L-Aspartate => NH3 + H2O2 + Oxaloacetate  (cytosol)
   Genes: PSHA_RS03540

13. L-Citrulline:L-aspartate ligase (AMP-forming) (rxn01434), EC 6.3.4.5
   ATP + L-Aspartate + Citrulline <=> PPi + AMP + L-Argininosuccinate  (cytosol)
   Genes: PSHA_RS11285

14. N-(L-Argininosuccinate) arginie-lyase (rxn00802), EC 4.3.2.1
   L-Argininosuccinate <=> L-Arginine + Fumarate  (cytosol)
   Genes: PSHA_RS11280

15. L-Aspartate:ammonia ligase (AMP-forming) (rxn00340), EC 6.3.1.1, 6.3.5.4
   ATP + NH3 + L-Aspartate => PPi + AMP + L-Asparagine  (cytosol)
   Genes: PSHA_RS13730

16. L-Aspartate 4-carboxy-lyase (rxn00279), EC 4.1.1.12
   L-Aspartate + H+ <=> L-Alanine + CO2  (cytosol)
   Genes: GapFill

17. L-Alanine:NAD+ oxidoreductase (deaminating) (rxn00278), EC 1.4.1.1
   H2O + NAD + L-Alanine <=> NADH + NH3 + Pyruvate + H+  (cytosol)
   Genes: PSHA_RS08425

18. Succinate-semialdehyde:NADP+ oxidoreductase (rxn00509), EC 1.2.1.16, 1.2.1.79
   H2O + NADP + 4-Oxobutanoate <=> NADPH + Succinate + 2 H+  (cytosol)
   Genes: PSHA_RS13110 or PSHA_RS07795 or PSHA_RS11830

19. Succinate-semialdehyde:NAD+ oxidoreductase (rxn00508), EC 1.2.1.24
   H2O + NAD + 4-Oxobutanoate <=> NADH + Succinate + 2 H+  (cytosol)
   Genes: PSHA_RS07795 or PSHA_RS11830

Genes: PSHA_RS11280, PSHA_RS11515, PSHA_RS11170, PSHA_RS00845, PSHA_RS13110, PSHA_RS07795, PSHA_RS11830, PSHA_RS08425, PSHA_RS03540, PSHA_RS11310, PSHA_RS08185, PSHA_RS14700, PSHA_RS06515, PSHA_RS04660, PSHA_RS00305, PSHA_RS07090, PSHA_RS11285, PSHA_RS15475, PSHA_RS15480, PSHA_RS13730, PSHA_RS06845, PSHA_RS06925, GapFill